One subsystem of AGORA2 Cutibacterium acnes HL083PA1, a genome-scale metabolic model of Cutibacterium acnes HL083PA1, version 2.01: 13 reactions and 20 genes.

reaction | equation | compartment | EC | gene rule | PMID
Amide hydrolase | Amide + H2O <=> R total + Ammonium | cytosol | - | WP_002517003.1 | -
cyclic 2,3-diphosphoglycerate synthase | 2,3-bisphosphonato-D-glycerate(5-) + ATP + H+ <=> ADP + Cyclic 2,3-bisphospho-D-glycerate + phosphate | cytosol | - | HMPREF9585_RS06420 or WP_002518734.1 | -
D-Glyceraldehyde 3-phosphate phosphatase | L-arginine + Glyceraldehyde 3-phosphate <=> H+ + L-N2-(2-Carboxyethyl)arginine + phosphate | cytosol | - | WP_002516796.1 or HMPREF9585_RS00750 | -
Carboxylic Acid Dissociation | CO2 + H2O <=> H+ + Bicarbonate | cytosol | 4.2.1.1 | WP_002519738.1 or WP_002520361.1 | -
Peptidylproline Cis-Trans-Isomerase | Peptidylproline-(Omega=0) <=> Peptidylproline-(Omega=180) | cytosol | 5.2.1.8 | WP_002524421.1 | -
alcohol:NAD+ oxidoreductase | 2-Hydroxymethylnaphthalene + NAD+ <=> 2-Naphthaldehyde + H+ + NADH | cytosol | - | WP_002515577.1 or HMPREF9585_RS10030 or WP_002520084.1 or HMPREF9585_RS05550 or HMPREF9585_RS04385 or HMPREF9585_RS01505 | -
alcohol:NAD+ oxidoreductase | 1-Hydroxymethylnaphthalene + NAD+ <=> 1-Naphthaldehyde + H+ + NADH | cytosol | - | HMPREF9585_RS01505 or HMPREF9585_RS04385 or HMPREF9585_RS05550 or HMPREF9585_RS10030 or WP_002515577.1 or WP_002520084.1 | -
NAD+:peptide-diphthamide N-(ADP-D-ribosyl)transferase | NAD+ + Peptide diphthamide <=> H+ + Nicotinamide + Peptide N-(ADP-D-ribosyl)diphthamide | cytosol | - | HMPREF9585_RS00180 or WP_002516498.1 | -
primary_alcohol:NAD+ oxidoreductase | Primary alcohol + NAD+ <=> Aldehyde + H+ + NADH | cytosol | - | WP_002515577.1 or HMPREF9585_RS10030 or WP_002520084.1 or HMPREF9585_RS05550 or HMPREF9585_RS04385 or HMPREF9585_RS01505 | -
[Acetyl-CoA carboxylase] phosphate phosphohydrolase | [Acetyl-CoA carboxylase] phosphate + H2O <=> [Acetyl-CoA carboxylase] + H+ + phosphate | cytosol | - | WP_002514537.1 | -
Peroxidase (Multiple Substrates) | Hydrogen peroxide + methanol => formaldehyde + 2 H2O | cytosol | 1.11.1.21, 1.11.1.6, 1.11.1.7 | WP_002519857.1 or HMPREF9585_RS09665 | -
Secondary_alcohol:NAD+ oxidoreductase | Secondary alcohol + NAD+ <=> H+ + Ketone + NADH | cytosol | - | HMPREF9585_RS01505 or HMPREF9585_RS05550 or HMPREF9585_RS04385 or WP_002515577.1 or WP_002520084.1 or HMPREF9585_RS10030 | -
S-Adenosyl-L-methionine:tRNA-uridine 3-(3-amino-3-carboxypropyl)transferase | tRNA-Uridine + S-Adenosyl-L-methionine <=> 5-Methylthioadenosine + 5 H+ + tRNA 3-(3-amino-3-carboxypropyl)-uridine | cytosol | - | HMPREF9585_RS03090 | -

Genes: WP_002517003.1, HMPREF9585_RS06420, WP_002518734.1, WP_002516796.1, HMPREF9585_RS00750, WP_002519738.1, WP_002520361.1, WP_002524421.1, WP_002515577.1, HMPREF9585_RS10030, WP_002520084.1, HMPREF9585_RS05550, HMPREF9585_RS04385, HMPREF9585_RS01505, HMPREF9585_RS00180, WP_002516498.1, WP_002514537.1, WP_002519857.1, HMPREF9585_RS09665, HMPREF9585_RS03090

Subsystem: Miscellaneous